filtered-Reactions.tbl (DriesClose/Validation-PaRMMoSaHN): dTDP-L-rhamnose biosynthesis
Organism: an organism or community that the file does not name
9 reactions and 5 genes.

1. alpha-D-Glucose 1-phosphate 1,6-phosphomutase, EC 5.4.2.2, 2.7.5.1
   Glucose-1-phosphate <=> D-glucose-6-phosphate  (cytosol)
   Genes: BPNJPA_02975

2. D-Ribose 1,5-phosphomutase, EC 5.4.2.7, 2.7.5.6
   Ribose 1-phosphate <=> ribose-5-phosphate  (cytosol)
   Genes: BPNJPA_00425 or BPNJPA_02975

3. dTTP:alpha-D-glucose-1-phosphate thymidylyltransferase, EC 2.7.7.24
   Glucose-1-phosphate + TTP <=> PPi + dTDPglucose  (cytosol)
   Genes: BPNJPA_10145

4. dTDPglucose 4,6-hydro-lyase, EC 4.2.1.46
   dTDPglucose => H2O + dTDP-4-oxo-6-deoxy-D-glucose  (cytosol)
   Genes: BPNJPA_10150

5. dTDP-6-deoxy-L-mannose:NADP+ 4-oxidoreductase, EC 1.1.1.133
   NADP + dTDP-rhamnose <=> H+ + NADPH + dTDP-4-oxo-L-rhamnose  (cytosol)
   Genes: BPNJPA_10115

6. alpha-D-Hexose 1-phosphate 1,6-phosphomutase, EC 5.4.2.2, 2.7.5.1
   alpha-D-Hexose 1-phosphate <=> alpha-D-Hexose 6-phosphate  (cytosol)
   Genes: BPNJPA_02975

7. dTDP-6-deoxy-L-mannose:NADP+ 4-oxidoreductase, EC 1.1.1.133
   NADP + GDP-L-rhamnose <=> H+ + NADPH + GDP-4-oxo-L-rhamnose  (cytosol)
   Genes: BPNJPA_10115

8. alpha-D-glucose 1,6-phosphomutase, EC 5.4.2.2, 2.7.5.1
   Glucose-1-phosphate <=> beta-D-Glucose 6-phosphate  (cytosol)
   Genes: BPNJPA_02975

9. D-Ribose 1,5-phosphomutase, EC 5.4.2.7, 2.7.5.6
   Ribose 1-phosphate <=> alpha-D-Ribose 5-phosphate  (cytosol)
   Genes: BPNJPA_00425 or BPNJPA_02975